PWY-8440 in Roseicyclus elongatus
Subsystem of Roseibacterium-elongatum (paromita98/RECONSTRUCTION-OF-GENOME-SCALE-METABOLIC-MODEL), a genome-scale metabolic model of Roseicyclus elongatus. It holds 12 reactions and 3 genes.

1. Adenosine:phosphate alpha-D-ribosyltransferase, EC 2.4.2.1
   Phosphate + Adenosine <=> Adenine + Ribose 1-phosphate  (cytosol)
   Genes: NZ_CP004372_1_1656373_1657062
   KEGG R01561; MetaNetX MNXR103343

2. Deoxyadenosine:orthophosphate ribosyltransferase, EC 2.4.2.1
   Phosphate + Deoxyadenosine <=> Adenine + deoxyribose-1-phosphate  (cytosol)
   Genes: NZ_CP004372_1_1656373_1657062
   KEGG R02557; MetaNetX MNXR103344

3. Deoxyguanosine:orthophosphate ribosyltransferase, EC 2.4.2.2, 2.4.2.4
   Phosphate + Deoxyguanosine <=> Guanine + deoxyribose-1-phosphate  (cytosol)
   Genes: NZ_CP004372_1_1656373_1657062 or NZ_CP004372_1_3514472_3513186
   KEGG R01969; MetaNetX MNXR103346

4. guanosine:phosphate alpha-D-ribosyltransferase, EC 2.4.2.1
   Phosphate + Guanosine <=> Ribose 1-phosphate + Guanine  (cytosol)
   Genes: NZ_CP004372_1_1656373_1657062
   KEGG R02147; MetaNetX MNXR103345

5. inosine:phosphate alpha-D-ribosyltransferase, EC 2.4.2.1
   Phosphate + Inosine <=> Ribose 1-phosphate + HYXN  (cytosol)
   Genes: NZ_CP004372_1_1656373_1657062
   KEGG R01863; MetaNetX MNXR103347

6. Deoxyinosine:orthophosphate ribosyltransferase, EC 2.4.2.2, 2.4.2.4
   Phosphate + Deoxyinosine <=> HYXN + deoxyribose-1-phosphate  (cytosol)
   Genes: NZ_CP004372_1_1656373_1657062 or NZ_CP004372_1_3514472_3513186
   KEGG R02748; MetaNetX MNXR103348

7. deoxyuridine:orthophosphate 2-deoxy-D-ribosyltransferase, EC 2.4.2.2, 2.4.2.4
   Phosphate + Deoxyuridine <=> Uracil + deoxyribose-1-phosphate  (cytosol)
   Genes: NZ_CP004372_1_1656373_1657062 or NZ_CP004372_1_3514472_3513186
   KEGG R02484; MetaNetX MNXR97818

8. purine-nucleoside:phosphate ribosyltransferase, EC 2.4.2.1
   Phosphate + Nebularine <=> Ribose 1-phosphate + Purine  (cytosol)
   Genes: NZ_CP004372_1_1656373_1657062
   KEGG R08368; MetaNetX MNXR103350

9. L-Fuculose-1-phosphate lactaldehyde-lyase, EC 4.1.2.17
   L-Fuculose1-phosphate <=> Glycerone-phosphate + L-Lactaldehyde  (cytosol)
   Genes: NZ_CP004372_1_958076_958732
   KEGG R02262; MetaNetX MNXR99470

10. N-Ribosylnicotinamide:orthophosphate ribosyltransferase, EC 2.4.2.1
   Phosphate + N-Ribosylnicotinamide => H+ + Nicotinamide + Ribose 1-phosphate  (cytosol)
   Genes: NZ_CP004372_1_1656373_1657062
   KEGG R02294; MetaNetX MNXR103048

11. Nicotinate D-ribonucleoside:orthophosphate ribosyltransferase, EC 2.4.2.1
   Phosphate + Nicotinate D-ribonucleoside => H+ + Ribose 1-phosphate + Niacin  (cytosol)
   Genes: NZ_CP004372_1_1656373_1657062
   KEGG R02295; MetaNetX MNXR102011

12. Xanthosine:orthophosphate ribosyltransferase, EC 2.4.2.1
   Phosphate + Xanthosine => Ribose 1-phosphate + XAN  (cytosol)
   Genes: NZ_CP004372_1_1656373_1657062
   KEGG R02297; MetaNetX MNXR103349